One subsystem of protein (wtscott31/megasphaera-mjr8396c-gem), a genome-scale metabolic model of an organism or community that the file does not name: 3 reactions and 3 genes.

1. acetyl-CoA:phosphate acetyltransferase, EC 2.3.1.8
   Phosphate + Acetyl-CoA ⇌ CoA + Acetylphosphate  (cytosol)
   Genes: WP_038444392.1

2. ATP:acetate phosphotransferase, EC 2.7.2.1
   ATP + Acetate ⇌ ADP + Acetylphosphate  (cytosol)
   Genes: WP_038444274.1 or WP_038444394.1

3. ATP:propanoate phosphotransferase, EC 2.7.2.15, 2.7.2.1
   ATP + Propionate ⇌ ADP + Propionyl phosphate  (cytosol)
   Genes: WP_038444274.1 or WP_038444394.1

Subsystem: L-lysine fermentation to acetate and butanoate